A KEGG organism pathway
Organism: Maricurvus nonylphenolicus (Prokaryotes > Bacteria > other Gammaproteobacteria > Maricurvus)
Derived from the reference map by orthology, which does not show that the pathway is active here.
Only part of this genome's gene assignments is listed here. (part 5 of 5)

Further reactions:
  3-Methyl-2-oxobutanoic acid <=> [Dihydrolipoyllysine-residue (2-methylpropanoyl)transferase] S-(2-methylpropanoyl)dihydrolipoyllysine. 3-Methyl-2-oxobutanoic acid + Enzyme N6-(lipoyl)lysine <=> [Dihydrolipoyllysine-residue (2-methylpropanoyl)transferase] S-(2-methylpropanoyl)dihydrolipoyllysine + CO2 (R01701, EC 1.2.4.4). Catalysed by 2-oxoisovalerate dehydrogenase E1 component subunit alpha: pdhA_1; 2-oxoisovalerate dehydrogenase E1 component subunit beta: R50073_11350.
  2-Oxobutanoate <=> 2-(alpha-Hydroxypropyl)thiamine diphosphate. 2-Oxobutanoate + Thiamin diphosphate <=> 2-(alpha-Hydroxypropyl)thiamine diphosphate + CO2 (R10996, EC 1.2.4.4). Catalysed by 2-oxoisovalerate dehydrogenase E1 component subunit alpha: pdhA_1; 2-oxoisovalerate dehydrogenase E1 component subunit beta: R50073_11350.
  2-(alpha-Hydroxypropyl)thiamine diphosphate <=> Enzyme N6-(S-propyldihydrolipoyl)lysine. 2-(alpha-Hydroxypropyl)thiamine diphosphate + Enzyme N6-(lipoyl)lysine <=> Enzyme N6-(S-propyldihydrolipoyl)lysine + Thiamin diphosphate (R10997, EC 1.2.4.4). Catalysed by 2-oxoisovalerate dehydrogenase E1 component subunit alpha: pdhA_1; 2-oxoisovalerate dehydrogenase E1 component subunit beta: R50073_11350.
  (S)-3-Methyl-2-oxopentanoic acid <=> [Dihydrolipoyllysine-residue (2-methylpropanoyl)transferase] S-(2-methylbutanoyl)dihydrolipoyllysine. (S)-3-Methyl-2-oxopentanoic acid + Enzyme N6-(lipoyl)lysine <=> [Dihydrolipoyllysine-residue (2-methylpropanoyl)transferase] S-(2-methylbutanoyl)dihydrolipoyllysine + CO2 (R04225, EC 1.2.4.4). Catalysed by 2-oxoisovalerate dehydrogenase E1 component subunit alpha: pdhA_1; 2-oxoisovalerate dehydrogenase E1 component subunit beta: R50073_11350.
  D-Fructose 1-phosphate <=> Glycerone phosphate. D-Fructose 1-phosphate <=> Glycerone phosphate + D-Glyceraldehyde (R02568, EC 4.1.2.13). Catalysed by fructose-bisphosphate aldolase, class II: fba.
  beta-D-Glucose <=> beta-D-Glucose 6-phosphate. ATP + beta-D-Glucose <=> ADP + beta-D-Glucose 6-phosphate (R01600, EC 2.7.1.2). Catalysed by glucokinase: glk.
  CTP <=> CMP. CTP + H2O <=> CMP + Diphosphate (R00515, EC 3.6.1.9). Catalysed by nucleoside triphosphate diphosphatase: mazG.
  CMP <=> Cytosine. CMP + H2O <=> Cytosine + D-Ribose 5-phosphate (R00510, EC 3.2.2.10). Catalysed by pyrimidine/purine-5'-nucleotide nucleosidase: ppnN.
  CDP <=> CMP. ATP + CMP <=> ADP + CDP (R00512, EC 2.7.4.25). Catalysed by CMP/dCMP kinase: cmk (R50073_27000).
  dUDP <=> dUMP. ATP + dUMP <=> ADP + dUDP (R02098, EC 2.7.4.9). Catalysed by dTMP kinase: tmk.
  Glutaconyl-1-CoA <=> Crotonoyl-CoA. Glutaconyl-1-CoA <=> Crotonoyl-CoA + CO2 (R03028, EC 1.3.8.6, 7.2.4.5). Catalysed by carboxybiotin decarboxylase: R50073_30890.
  L-Serine <=> Dehydroalanine. L-Serine <=> Dehydroalanine + H2O (R00590, EC 4.3.1.17). Catalysed by L-serine dehydratase: R50073_06430.
  Chitobiose <=> N-Acetyl-D-glucosamine. Chitobiose + H2O <=> 2 N-Acetyl-D-glucosamine (R00022, EC 3.2.1.52). Catalysed by beta-N-acetylhexosaminidase: nagZ (R50073_22830).
  Uroporphyrinogen I <=> Coproporphyrinogen I. Uroporphyrinogen I <=> Coproporphyrinogen I + 4 CO2 (R04972, EC 4.1.1.37). Catalysed by uroporphyrinogen decarboxylase: hemE.
  Heme <=> Heme O. Heme + H2O + trans,trans-Farnesyl diphosphate <=> Heme O + Diphosphate (R07411, EC 2.5.1.141). Catalysed by heme o synthase: cyoE (R50073_00350).
  Hydroxyproline <=> L-1-Pyrroline-3-hydroxy-5-carboxylate. Hydroxyproline + NAD+ <=> L-1-Pyrroline-3-hydroxy-5-carboxylate + NADH + H+ (R03291, EC 1.5.1.2). Catalysed by pyrroline-5-carboxylate reductase: proC.
  Hydroxyproline <=> L-1-Pyrroline-3-hydroxy-5-carboxylate. Hydroxyproline + NADP+ <=> L-1-Pyrroline-3-hydroxy-5-carboxylate + NADPH + H+ (R03293, EC 1.5.1.2). Catalysed by pyrroline-5-carboxylate reductase: proC.
  alpha-D-Ribose 1-phosphate <=> D-Ribose 5-phosphate (R01057, EC 5.4.2.2). Catalysed by phosphomannomutase / phosphoglucomutase: R50073_00520.
  UMP <=> UTP. UTP + H2O <=> UMP + Diphosphate (R00662, EC 3.6.1.9). Catalysed by nucleoside triphosphate diphosphatase: mazG.
  UMP <=> Uracil. UMP + H2O <=> Uracil + D-Ribose 5-phosphate (R12955, EC 3.2.2.10). Catalysed by pyrimidine/purine-5'-nucleotide nucleosidase: ppnN.
  Thiamin diphosphate <=> Thiamin monophosphate. Thiamin diphosphate + H2O <=> Thiamin monophosphate + Orthophosphate (R00615, EC 3.6.1.-). Catalysed by ribosome biogenesis GTPase / thiamine phosphate phosphatase: rsgA.
  Thiamin diphosphate <=> Thiamin triphosphate. Thiamin diphosphate + ADP <=> Thiamin triphosphate + AMP (R11319, EC 2.7.4.3). Catalysed by adenylate kinase: adk.
  Inositol 1-phosphate <=> myo-Inositol. Inositol 1-phosphate + H2O <=> myo-Inositol + Orthophosphate (R01185, EC 3.1.3.25). Catalysed by myo-inositol-1(or 4)-monophosphatase: suhB.
  Menaquinone <=> Menaquinol. Menaquinone + H+ + NADH <=> Menaquinol + NAD+ (R02964, EC 1.6.5.2). Catalysed by NAD(P)H dehydrogenase (quinone): wrbA (R50073_33870).
  2-Polyprenyl-6-methoxyphenol <=> 2-Polyprenyl-6-methoxy-1,4-benzoquinone. 2-Polyprenyl-6-methoxyphenol + Oxygen <=> 2-Polyprenyl-6-methoxy-1,4-benzoquinone + H2O (R08773, EC 1.14.13.-). Catalysed by 2-octaprenyl-6-methoxyphenol hydroxylase: ubiH.
  2-Polyprenyl-6-methoxy-1,4-benzoquinone <=> 2-Polyprenyl-3-methyl-6-methoxy-1,4-benzoquinone. 2-Polyprenyl-6-methoxy-1,4-benzoquinone + S-Adenosyl-L-methionine <=> 2-Polyprenyl-3-methyl-6-methoxy-1,4-benzoquinone + S-Adenosyl-L-homocysteine (R08774). Catalysed by demethylmenaquinone methyltransferase / 2-methoxy-6-polyprenyl-1,4-benzoquinol methylase: ubiE.
  UDP-N-acetylmuramoyl-L-alanyl-D-glutamyl-6-carboxy-L-lysyl-D-alanyl-D-alanine <=> Undecaprenyl-diphospho-N-acetylmuramoyl-L-alanyl-D-glutamyl-meso-2,6-diaminopimeloyl-D-alanyl-D-alanine. UDP-N-acetylmuramoyl-L-alanyl-D-glutamyl-6-carboxy-L-lysyl-D-alanyl-D-alanine + di-trans,poly-cis-Undecaprenyl phosphate <=> UMP + Undecaprenyl-diphospho-N-acetylmuramoyl-L-alanyl-D-glutamyl-meso-2,6-diaminopimeloyl-D-alanyl-D-alanine (R05630, EC 2.7.8.13). Catalysed by phospho-N-acetylmuramoyl-pentapeptide-transferase: mraY (R50073_34990).
  Undecaprenyl-diphospho-N-acetylmuramoyl-L-alanyl-D-glutamyl-meso-2,6-diaminopimeloyl-D-alanyl-D-alanine <=> Undecaprenyl-diphospho-N-acetylmuramoyl-(N-acetylglucosamine)-L-alanyl-D-glutamyl-meso-2,6-diaminopimeloyl-D-alanyl-D-alanine. Undecaprenyl-diphospho-N-acetylmuramoyl-L-alanyl-D-glutamyl-meso-2,6-diaminopimeloyl-D-alanyl-D-alanine + UDP-N-acetyl-alpha-D-glucosamine <=> Undecaprenyl-diphospho-N-acetylmuramoyl-(N-acetylglucosamine)-L-alanyl-D-glutamyl-meso-2,6-diaminopimeloyl-D-alanyl-D-alanine + UDP (R05032, EC 2.4.1.227). Catalysed by UDP-N-acetylglucosamine--N-acetylmuramyl-(pentapeptide) pyrophosphoryl-undecaprenol N-acetylglucosamine transferase: murG (R50073_34960).
  UDP-glucose <=> D-Glucose 1-phosphate. UDP-glucose + H2O <=> UMP + D-Glucose 1-phosphate (R00287, EC 3.6.1.9). Catalysed by nucleoside triphosphate diphosphatase: mazG.
  D-Glucuronolactone <=> D-Glucarate. D-Glucuronolactone + NAD+ + 2 H2O <=> D-Glucarate + NADH + H+ (R02957, EC 1.2.1.3). Catalysed by aldehyde dehydrogenase (NAD+): R50073_46130.
  2,5-Dioxopentanoate <=> 2-Oxoglutarate. 2,5-Dioxopentanoate + NAD+ + H2O <=> 2-Oxoglutarate + NADH + H+ (R11768, EC 1.2.1.-). Catalysed by alpha-ketoglutaric semialdehyde dehydrogenase: R50073_43540.
  Indole-3-acetaldehyde <=> Indole-3-acetate. Indole-3-acetaldehyde + NAD+ + H2O <=> Indole-3-acetate + NADH + H+ (R02678, EC 1.2.1.3). Catalysed by aldehyde dehydrogenase (NAD+): R50073_46130.
  4-Hydroxybenzoyl-CoA <=> 4-Hydroxybenzoate. 4-Hydroxybenzoyl-CoA + H2O <=> 4-Hydroxybenzoate + CoA (R01301, EC 3.1.2.23). Catalysed by 4-hydroxybenzoyl-CoA thioesterase: ybgC (R50073_37050).
  3-Hydroxyanthranilate <=> Cinnavalininate. 2 3-Hydroxyanthranilate + 4 Oxygen <=> Cinnavalininate + 2 Superoxide + 2 Hydrogen peroxide + 2 H+ (R02670, EC 1.11.1.21). Catalysed by catalase-peroxidase: katG.
  Nicotinate D-ribonucleotide <=> Deamino-NAD+. Deamino-NAD+ + H2O <=> AMP + Nicotinate D-ribonucleotide (R03004, EC 3.6.1.22, 3.6.1.9). Catalysed by NAD+ diphosphatase: nudC (R50073_25620); nucleoside triphosphate diphosphatase: mazG.
  NAD+ <=> NADP+. NADPH + NAD+ <=> NADP+ + NADH (R00112, EC 1.6.1.1). Catalysed by NAD(P) transhydrogenase: sthA_1 (R50073_07290), sthA_2 (R50073_22990).
  NAD+ <=> Nicotinamide. NAD+ + Histone N6-acetyl-L-lysine + H2O <=> Nicotinamide + Histone-L-lysine + O-Acetyl-ADP-ribose + H+ (R10633, EC 2.3.1.286). Catalysed by NAD-dependent protein deacetylase/lipoamidase: cobB (R50073_13940).
  NAD+ <=> Nicotinamide. NAD+ + Protein N6-acetyl-L-lysine + H2O <=> Nicotinamide + Protein lysine + O-Acetyl-ADP-ribose + H+ (R10634, EC 2.3.1.286). Catalysed by NAD-dependent protein deacetylase/lipoamidase: cobB.
  dGDP <=> dGTP. dGTP + Pyruvate <=> dGDP + Phosphoenolpyruvate (R01858, EC 2.7.1.40). Catalysed by pyruvate kinase: pyk_1, pyk_2.
  dGDP <=> dGMP. ATP + dGMP <=> ADP + dGDP (R02090, EC 2.7.4.8). Catalysed by guanylate kinase: gmk.
  dCDP <=> dCMP. ATP + dCMP <=> ADP + dCDP (R01665, EC 2.7.4.25). Catalysed by CMP/dCMP kinase: cmk.
  Links Enzyme N6-(lipoyl)lysine + 4-Methyl-2-oxopentanoate and [Dihydrolipoyllysine-residue (2-methylpropanoyl)transferase] S-(3-methylbutanoyl)dihydrolipoyllysine. 4-Methyl-2-oxopentanoate + Enzyme N6-(lipoyl)lysine <=> [Dihydrolipoyllysine-residue (2-methylpropanoyl)transferase] S-(3-methylbutanoyl)dihydrolipoyllysine + CO2 (R01702, EC 1.2.4.4). Catalysed by 2-oxoisovalerate dehydrogenase E1 component subunit alpha: pdhA_1; 2-oxoisovalerate dehydrogenase E1 component subunit beta: R50073_11350.
  L-Alanine <=> Pyruvate. L-Alanine + NAD+ + H2O <=> Pyruvate + Ammonia + NADH + H+ (R00396, EC 1.4.1.1). Catalysed by alanine dehydrogenase: ald (R50073_32350).
  L-Alanine <=> D-Alanine (R00401, EC 5.1.1.1). Catalysed by alanine racemase: alr (R50073_04240).
  Formate <=> CO2. Formate + NAD+ <=> H+ + CO2 + NADH (R00519, EC 1.17.1.9). Catalysed by formate dehydrogenase major subunit: fdhF (R50073_33500).
  4-Guanidinobutanoate <=> 4-Aminobutanoate. 4-Guanidinobutanoate + H2O <=> 4-Aminobutanoate + Urea (R01990, EC 3.5.3.7). Catalysed by guanidinobutyrase: speB_3 (R50073_40690).
  Indole <=> L-Tryptophan. L-Serine + Indole <=> L-Tryptophan + H2O (R00674, EC 4.2.1.20). Catalysed by tryptophan synthase alpha chain: trpA_1, trpA_2.
  Pyridoxal phosphate <=> Pyridoxamine phosphate. Pyridoxamine phosphate + H2O + Oxygen <=> Pyridoxal phosphate + Ammonia + Hydrogen peroxide (R00277, EC 1.4.3.5). Catalysed by pyridoxamine 5'-phosphate oxidase: pdxH_1, pdxH_2.
  dTTP <=> dTMP. dTTP + H2O <=> dTMP + Diphosphate (R11323, EC 3.6.1.9). Catalysed by nucleoside triphosphate diphosphatase: mazG.
  dTMP <=> Thymine. dTMP + H2O <=> Thymine + 2-Deoxy-D-ribose 1-phosphate (R12956, EC 3.2.2.10). Catalysed by pyrimidine/purine-5'-nucleotide nucleosidase: ppnN.
  7,8-Diaminononanoate <=> 8-Amino-7-(carboxyamino)nonanoate. 7,8-Diaminononanoate + CO2 <=> 8-Amino-7-(carboxyamino)nonanoate (R12933, EC 6.3.3.3). Catalysed by dethiobiotin synthetase: bioD.
  Pimeloyl-CoA <=> 6-Carboxyhex-2-enoyl-CoA. Pimeloyl-CoA + NAD+ <=> 6-Carboxyhex-2-enoyl-CoA + NADH + H+ (R05311, EC 1.3.1.62). Catalysed by pimeloyl-CoA dehydrogenase small subunit: pimD_2 (R50073_32380).
  3-Hydroxypimeloyl-CoA <=> 3-Oxopimeloyl-CoA. 3-Hydroxypimeloyl-CoA + NAD+ <=> 3-Oxopimeloyl-CoA + NADH + H+ (R05305, EC 1.1.1.35). Catalysed by 3-hydroxyacyl-CoA dehydrogenase / enoyl-CoA hydratase / 3-hydroxybutyryl-CoA epimerase: R50073_11770, R50073_12010; 3-hydroxyacyl-CoA dehydrogenase / enoyl-CoA hydratase / 3-hydroxybutyryl-CoA epimerase / enoyl-CoA isomerase: fadB_1, fadB_2, fadB_3; 3-hydroxyacyl-CoA dehydrogenase: R50073_42360.
  3-Oxopimeloyl-CoA <=> Glutaryl-CoA. 3-Oxopimeloyl-CoA + CoA <=> Glutaryl-CoA + Acetyl-CoA (R05586, EC 2.3.1.16). Catalysed by acetyl-CoA acyltransferase: R50073_42920.
  S-Adenosyl-L-homocysteine <=> S-Inosyl-L-homocysteine. S-Adenosyl-L-homocysteine + H2O <=> S-Inosyl-L-homocysteine + Ammonia (R00193, EC 3.5.4.28). Catalysed by 5-methylthioadenosine/S-adenosylhomocysteine deaminase: R50073_27080.
  4a-Hydroxytetrahydrobiopterin <=> Dihydrobiopterin. 4a-Hydroxytetrahydrobiopterin <=> Dihydrobiopterin + H2O (R04734, EC 4.2.1.96). Catalysed by 4a-hydroxytetrahydrobiopterin dehydratase: R50073_37980.
  Tetrahydrobiopterin <=> 7,8-Dihydrobiopterin. Tetrahydrobiopterin + NADP+ <=> 7,8-Dihydrobiopterin + NADPH + H+ (R11765, EC 1.5.1.3). Catalysed by dihydrofolate reductase: dfrA.
  O-Acetyl-L-serine <=> S-Sulfo-L-cysteine. O-Acetyl-L-serine + Thiosulfate <=> S-Sulfo-L-cysteine + Acetate (R03132, EC 2.5.1.144). Catalysed by S-sulfo-L-cysteine synthase (O-acetyl-L-serine-dependent): cysM (R50073_29620).
  Sphinganine <=> Dihydroceramide. Dihydroceramide + H2O <=> Fatty acid + Sphinganine (R06518, EC 3.5.1.23). Catalysed by neutral ceramidase: cerN.
  Phytosphingosine <=> Phytoceramide. Phytoceramide + H2O <=> Fatty acid + Phytosphingosine (R06528, EC 3.5.1.23). Catalysed by neutral ceramidase: cerN.
  Reduced FMN <=> Dimethylbenzimidazole. Reduced FMN + Oxygen <=> Dimethylbenzimidazole + D-Erythrose 4-phosphate + H2O (R09083, EC 1.13.11.79). Catalysed by 5,6-dimethylbenzimidazole synthase: bluB (R50073_38440).
  S-Formylglutathione <=> Formate. S-Formylglutathione + H2O <=> Formate + Glutathione (R00527, EC 3.1.2.12). Catalysed by S-formylglutathione hydrolase: fghA (R50073_17150).
  Molybdoenzyme molybdenum cofactor <=> Guanylyl molybdenum cofactor. Molybdoenzyme molybdenum cofactor + GTP <=> Guanylyl molybdenum cofactor + Diphosphate (R11581, EC 2.7.7.77). Catalysed by molybdenum cofactor guanylyltransferase: mobA (R50073_09070).
  myo-Inositol 4-phosphate <=> myo-Inositol. myo-Inositol 4-phosphate + H2O <=> myo-Inositol + Orthophosphate (R01186, EC 3.1.3.25). Catalysed by myo-inositol-1(or 4)-monophosphatase: suhB.
  4-Aminobutyraldehyde <=> 4-Aminobutanoate. 4-Aminobutyraldehyde + NADP+ + H2O <=> 4-Aminobutanoate + NADPH + H+ (R01986, EC 1.2.1.3). Catalysed by aldehyde dehydrogenase (NAD+): R50073_46130.
  4-Aminobutyraldehyde <=> 4-Aminobutanoate. 4-Aminobutyraldehyde + NAD+ + H2O <=> 4-Aminobutanoate + NADH + H+ (R02549, EC 1.2.1.3). Catalysed by aldehyde dehydrogenase (NAD+): R50073_46130.
  N1-[(S)-3-amino-3-carboxypropyl]agmatine <=> N1-(3-Aminopropyl)agmatine. N1-[(S)-3-amino-3-carboxypropyl]agmatine <=> N1-(3-Aminopropyl)agmatine + CO2 (R13284, EC 4.1.1.127). Catalysed by carboxyaminopropylagmatine decarboxylase: nspC (R50073_33670).
  L-Glutamate 5-semialdehyde <=> L-Glutamate. L-Glutamate 5-semialdehyde + NAD+ + H2O <=> L-Glutamate + NADH + H+ (R00245, EC 1.2.1.88). Catalysed by RHH-type transcriptional regulator, proline utilization regulon repressor / proline dehydrogenase / delta 1-pyrroline-5-carboxylate dehydrogenase: putA.
  3'-Phosphoadenylyl sulfate <=> Adenylyl sulfate. 3'-Phosphoadenylyl sulfate + H2O <=> Adenylyl sulfate + Orthophosphate (R00508, EC 3.1.3.7). Catalysed by 3'(2'), 5'-bisphosphate nucleotidase: cysQ (R50073_00810).
  sn-Glycerol 3-phosphate <=> Glycerol. ATP + Glycerol <=> ADP + sn-Glycerol 3-phosphate (R00847, EC 2.7.1.30). Catalysed by glycerol kinase: R50073_23040.
  CDP-diacylglycerol <=> Phosphatidylglycerophosphate. CDP-diacylglycerol + sn-Glycerol 3-phosphate <=> CMP + Phosphatidylglycerophosphate (R01801, EC 2.7.8.5). Catalysed by CDP-diacylglycerol---glycerol-3-phosphate 3-phosphatidyltransferase: pgsA (R50073_25210).
  D-Glucose 6-phosphate <=> D-Glucose. ATP + D-Glucose <=> ADP + D-Glucose 6-phosphate (R00299, EC 2.7.1.2). Catalysed by glucokinase: glk.
  D-Glucose 6-phosphate <=> D-Fructose 6-phosphate (R00771, EC 5.3.1.9). Catalysed by glucose-6-phosphate isomerase: pgi_1, pgi_2.
  Glutathione <=> Cys-Gly. Glutathione + H2O <=> Cys-Gly + L-Glutamate (R00494, EC 3.4.19.13). Catalysed by gamma-glutamyltranspeptidase / glutathione hydrolase: ggt (R50073_20730).
  Cys-Gly <=> Glycine + L-Cysteine. Cys-Gly + H2O <=> L-Cysteine + Glycine (R00899, EC 3.4.11.1, 3.4.11.2). Catalysed by leucyl aminopeptidase: R50073_15220; aminopeptidase N: pepN (R50073_23340).
  Glutathione <=> (5-L-Glutamyl)-L-amino acid. Glutathione + L-Amino acid <=> Cys-Gly + (5-L-Glutamyl)-L-amino acid (R01262, EC 2.3.2.2). Catalysed by gamma-glutamyltranspeptidase / glutathione hydrolase: ggt.
  R-S-Glutathione <=> R-S-Cysteinylglycine. R-S-Glutathione + H2O <=> R-S-Cysteinylglycine + L-Glutamate (R03916, EC 2.3.2.2). Catalysed by gamma-glutamyltranspeptidase / glutathione hydrolase: ggt.
  R-S-Cysteinylglycine <=> S-Substituted L-cysteine. R-S-Cysteinylglycine + H2O <=> S-Substituted L-cysteine + Glycine (R04951, EC 3.4.11.1, 3.4.11.2). Catalysed by leucyl aminopeptidase: R50073_15220; aminopeptidase N: pepN.
  Glutathione disulfide <=> Glutathione. 2 Glutathione + NADP+ <=> Glutathione disulfide + NADPH + H+ (R00115, EC 1.8.1.7). Catalysed by glutathione reductase (NADPH): gorA (R50073_23850).
  Glutathione disulfide <=> Glutathione. Hydrogen peroxide + 2 Glutathione <=> Glutathione disulfide + 2 H2O (R00274, EC 1.11.1.9). Catalysed by glutathione peroxidase: bsaA (R50073_04220).
  Peptide <=> L-Proline. Peptide + H2O <=> L-Proline + Peptide (R00135, EC 3.4.11.5). Catalysed by proline iminopeptidase: pip (R50073_45400).
  4-Hydroxy-2-oxoglutarate <=> Glyoxylate. 4-Hydroxy-2-oxoglutarate <=> Pyruvate + Glyoxylate (R00470, EC 4.1.3.42). Catalysed by 2-dehydro-3-deoxyphosphogluconate aldolase / (4S)-4-hydroxy-2-oxoglutarate aldolase: R50073_37710.
  L-Asparagine <=> L-Aspartate. ATP + L-Aspartate + L-Glutamine + H2O <=> AMP + Diphosphate + L-Asparagine + L-Glutamate (R00578, EC 6.3.5.4). Catalysed by asparagine synthase (glutamine-hydrolysing): asnB (R50073_26920).
  ITP <=> IMP. ITP + H2O <=> IMP + Diphosphate (R00720, EC 3.6.1.66, 3.6.1.8). Catalysed by nucleoside triphosphate diphosphatase: mazG.
  ITP <=> IDP. ATP + IDP <=> ADP + ITP (R00722, EC 2.7.4.6). Catalysed by nucleoside-diphosphate kinase: ndk.
  ADP-ribose <=> D-Ribose 5-phosphate. ADP-ribose + H2O <=> AMP + D-Ribose 5-phosphate (R01054, EC 3.6.1.13, 3.6.1.-). Catalysed by ADP-ribose diphosphatase: R50073_02150.
  Butanal <=> Butanoyl-CoA. Butanal + CoA + NAD+ <=> Butanoyl-CoA + NADH + H+ (R01172, EC 1.2.1.10). Catalysed by acetaldehyde dehydrogenase: mhpF.
  Cob(I)alamin <=> Cobamide coenzyme. ATP + Cob(I)alamin <=> Triphosphate + Cobamide coenzyme (R01492, EC 2.5.1.17). Catalysed by cob(I)alamin adenosyltransferase: cobO_1, cobO_2.
  Pyridoxal <=> Pyridoxamine. Pyridoxamine + H2O + Oxygen <=> Pyridoxal + Ammonia + Hydrogen peroxide (R01710, EC 1.4.3.5). Catalysed by pyridoxamine 5'-phosphate oxidase: pdxH_1, pdxH_2.
  Pyridoxal <=> Pyridoxine. Pyridoxine + Oxygen <=> Pyridoxal + Hydrogen peroxide (R01711, EC 1.4.3.5). Catalysed by pyridoxamine 5'-phosphate oxidase: pdxH_1, pdxH_2.
  Imidazole-4-acetaldehyde <=> Imidazole-4-acetate. Imidazole-4-acetaldehyde + NAD+ + H2O <=> Imidazole-4-acetate + NADH + H+ (R04065, EC 1.2.1.3). Catalysed by aldehyde dehydrogenase (NAD+): R50073_46130.
  Nicotinamide D-ribonucleotide <=> NAD+. NAD+ + H2O <=> AMP + Nicotinamide D-ribonucleotide (R00103, EC 3.6.1.22, 3.6.1.9). Catalysed by NAD+ diphosphatase: nudC; nucleoside triphosphate diphosphatase: mazG.
  Nicotinamide D-ribonucleotide <=> NAD+. ATP + Nicotinamide D-ribonucleotide <=> Diphosphate + NAD+ (R00137, EC 2.7.7.18). Catalysed by nicotinate-nucleotide adenylyltransferase: nadD.
  Nicotinamide D-ribonucleotide <=> Nicotinate D-ribonucleotide. Nicotinamide D-ribonucleotide + H2O <=> Nicotinate D-ribonucleotide + Ammonia (R02322, EC 3.5.1.42). Catalysed by nicotinamide-nucleotide amidase: pncC (R50073_32410).
  (R)-S-Lactoylglutathione <=> Methylglyoxal. (R)-S-Lactoylglutathione <=> Glutathione + Methylglyoxal (R02530, EC 4.4.1.5). Catalysed by lactoylglutathione lyase: R50073_32060.
  beta-D-Fructose 6-phosphate <=> alpha-D-Glucose 6-phosphate. alpha-D-Glucose 6-phosphate <=> beta-D-Fructose 6-phosphate (R02740, EC 5.3.1.9). Catalysed by glucose-6-phosphate isomerase: pgi_1, pgi_2.
  3-Oxoacyl-[acyl-carrier protein] <=> (3R)-3-Hydroxyacyl-[acyl-carrier protein]. (3R)-3-Hydroxyacyl-[acyl-carrier protein] + NADP+ <=> 3-Oxoacyl-[acyl-carrier protein] + NADPH + H+ (R02767, EC 1.1.1.100). Catalysed by 3-oxoacyl-[acyl-carrier protein] reductase: R50073_34810.
  (3R)-3-Hydroxyacyl-[acyl-carrier protein] <=> trans-2,3-Dehydroacyl-[acyl-carrier protein]. (3R)-3-Hydroxyacyl-[acyl-carrier protein] <=> trans-2,3-Dehydroacyl-[acyl-carrier protein] + H2O (R10208, EC 4.2.1.59). Catalysed by 3-hydroxyacyl-[acyl-carrier protein] dehydratase / trans-2-decenoyl-[acyl-carrier protein] isomerase: fabA; 3-hydroxyacyl-[acyl-carrier-protein] dehydratase: fabZ.
  UDP-N-acetylmuramoyl-L-alanine <=> UDP-N-acetylmuramoyl-L-alanyl-D-glutamate. ATP + UDP-N-acetylmuramoyl-L-alanine + D-Glutamate <=> ADP + Orthophosphate + UDP-N-acetylmuramoyl-L-alanyl-D-glutamate (R02783, EC 6.3.2.9). Catalysed by UDP-N-acetylmuramoylalanine--D-glutamate ligase: murD (R50073_34980).
  UDPMurNAc(oyl-L-Ala-D-gamma-Glu-L-Lys-D-Ala-D-Ala) <=> MurAc(oyl-L-Ala-D-gamma-Glu-L-Lys-D-Ala-D-Ala)-diphospho-undecaprenol. UDPMurNAc(oyl-L-Ala-D-gamma-Glu-L-Lys-D-Ala-D-Ala) + di-trans,poly-cis-Undecaprenyl phosphate <=> UMP + MurAc(oyl-L-Ala-D-gamma-Glu-L-Lys-D-Ala-D-Ala)-diphospho-undecaprenol (R05629, EC 2.7.8.13). Catalysed by phospho-N-acetylmuramoyl-pentapeptide-transferase: mraY.
  MurAc(oyl-L-Ala-D-gamma-Glu-L-Lys-D-Ala-D-Ala)-diphospho-undecaprenol <=> Undecaprenyl-diphospho-N-acetylmuramoyl-(N-acetylglucosamine)-L-alanyl-gamma-D-glutamyl-L-lysyl-D-alanyl-D-alanine. MurAc(oyl-L-Ala-D-gamma-Glu-L-Lys-D-Ala-D-Ala)-diphospho-undecaprenol + UDP-N-acetyl-alpha-D-glucosamine <=> Undecaprenyl-diphospho-N-acetylmuramoyl-(N-acetylglucosamine)-L-alanyl-gamma-D-glutamyl-L-lysyl-D-alanyl-D-alanine + UDP (R05662, EC 2.4.1.227). Catalysed by UDP-N-acetylglucosamine--N-acetylmuramyl-(pentapeptide) pyrophosphoryl-undecaprenol N-acetylglucosamine transferase: murG.
  UDP-N-acetylmuramoyl-L-alanine <=> UDP-N-acetylmuramate. ATP + UDP-N-acetylmuramate + L-Alanine <=> ADP + Orthophosphate + UDP-N-acetylmuramoyl-L-alanine (R03193, EC 6.3.2.8). Catalysed by UDP-N-acetylmuramate--alanine ligase: murC (R50073_34950).
  4-Trimethylammoniobutanal <=> 4-Trimethylammoniobutanoate. 4-Trimethylammoniobutanal + NAD+ + H2O <=> 4-Trimethylammoniobutanoate + NADH + H+ (R03283, EC 1.2.1.3). Catalysed by aldehyde dehydrogenase (NAD+): R50073_46130.
  Carbamate <=> Carbamoyl phosphate. ATP + Carbamate <=> ADP + Carbamoyl phosphate (R01395, EC 6.3.5.5). Catalysed by carbamoyl-phosphate synthase large subunit: carB; carbamoyl-phosphate synthase small subunit: carA.
  L-Selenocysteine <=> L-Alanine + Hydrogen selenide. L-Selenocysteine + Reduced acceptor <=> Hydrogen selenide + L-Alanine + Acceptor (R03599, EC 4.4.1.16). Catalysed by cysteine desulfurase / selenocysteine lyase: R50073_11060.
  Glutaminyl-tRNA <=> L-Glutamine. ATP + L-Glutamine + tRNA(Gln) <=> AMP + Diphosphate + Glutaminyl-tRNA (R03652, EC 6.1.1.18). Catalysed by glutaminyl-tRNA synthetase: R50073_22270.
  Phylloquinone <=> Phylloquinol. Phylloquinone + NADH + H+ <=> Phylloquinol + NAD+ (R03816, EC 1.6.5.2). Catalysed by NAD(P)H dehydrogenase (quinone): wrbA.
  Glutaminyl-tRNA <=> L-Glutamyl-tRNA(Gln). Glutaminyl-tRNA + L-Glutamate + Orthophosphate + ADP <=> L-Glutamyl-tRNA(Gln) + L-Glutamine + ATP + H2O (R03905, EC 6.3.5.7). Catalysed by aspartyl-tRNA(Asn)/glutamyl-tRNA(Gln) amidotransferase subunit B: gatB (R50073_11230); aspartyl-tRNA(Asn)/glutamyl-tRNA(Gln) amidotransferase subunit C: gatC (R50073_11250).
  Tetrachlorohydroquinone <=> 2,3,6-Trichlorohydroquinone. Tetrachlorohydroquinone + 2 Glutathione <=> 2,3,6-Trichlorohydroquinone + Glutathione disulfide + Hydrochloric acid (R05402, EC 1.21.4.5). Catalysed by tetrachlorohydroquinone reductive dehalogenase: R50073_09240, R50073_11600, R50073_32510.
  3-Hydroxyisovaleryl-CoA <=> 3-Methylcrotonyl-CoA. 3-Hydroxyisovaleryl-CoA <=> 3-Methylcrotonyl-CoA + H2O (R04137, EC 4.2.1.17). Catalysed by 3-hydroxyacyl-CoA dehydrogenase / enoyl-CoA hydratase / 3-hydroxybutyryl-CoA epimerase: R50073_11770, R50073_12010; 3-hydroxyacyl-CoA dehydrogenase / enoyl-CoA hydratase / 3-hydroxybutyryl-CoA epimerase / enoyl-CoA isomerase: fadB_1, fadB_2, fadB_3.
  (2S,3S)-3-Hydroxy-2-methylbutanoyl-CoA <=> 2-Methylacetoacetyl-CoA. (2S,3S)-3-Hydroxy-2-methylbutanoyl-CoA + NAD+ <=> 2-Methylacetoacetyl-CoA + NADH + H+ (R04203, EC 1.1.1.35). Catalysed by 3-hydroxyacyl-CoA dehydrogenase / enoyl-CoA hydratase / 3-hydroxybutyryl-CoA epimerase: R50073_11770, R50073_12010; 3-hydroxyacyl-CoA dehydrogenase / enoyl-CoA hydratase / 3-hydroxybutyryl-CoA epimerase / enoyl-CoA isomerase: fadB_1, fadB_2, fadB_3.
  (2S,3S)-3-Hydroxy-2-methylbutanoyl-CoA <=> 2-Methylbut-2-enoyl-CoA. (2S,3S)-3-Hydroxy-2-methylbutanoyl-CoA <=> 2-Methylbut-2-enoyl-CoA + H2O (R04204, EC 4.2.1.17). Catalysed by 3-hydroxyacyl-CoA dehydrogenase / enoyl-CoA hydratase / 3-hydroxybutyryl-CoA epimerase: R50073_11770, R50073_12010; 3-hydroxyacyl-CoA dehydrogenase / enoyl-CoA hydratase / 3-hydroxybutyryl-CoA epimerase / enoyl-CoA isomerase: fadB_1, fadB_2, fadB_3.
  2-Methylbut-2-enoyl-CoA <=> (S)-2-Methylbutanoyl-CoA. (S)-2-Methylbutanoyl-CoA + Acceptor <=> 2-Methylbut-2-enoyl-CoA + Reduced acceptor (R03172, EC 1.3.8.7). Catalysed by acyl-CoA dehydrogenase: R50073_22120, R50073_32910.
  5-Hydroxyindoleacetaldehyde <=> 5-Hydroxyindoleacetate. 5-Hydroxyindoleacetaldehyde + NAD+ + H2O <=> 5-Hydroxyindoleacetate + H+ + NADH (R04903, EC 1.2.1.3). Catalysed by aldehyde dehydrogenase (NAD+): R50073_46130.
  Selenohomocysteine <=> L-Selenomethionine. Selenohomocysteine + 5-Methyltetrahydropteroyltri-L-glutamate <=> L-Selenomethionine + Tetrahydropteroyltri-L-glutamate (R09365, EC 2.1.1.13). Catalysed by 5-methyltetrahydrofolate--homocysteine methyltransferase: metH.
  L-Selenomethionine <=> Selenomethionyl-tRNA(Met). ATP + L-Selenomethionine + tRNA(Met) <=> AMP + Diphosphate + Selenomethionyl-tRNA(Met) (R04773, EC 6.1.1.10). Catalysed by methionyl-tRNA synthetase: metG (R50073_37810).
  D-Urobilinogen <=> Bilirubin beta-diglucuronide. Bilirubin beta-diglucuronide + 2 H2O + 3 Reduced acceptor <=> D-Urobilinogen + 2 D-Glucuronate + 3 Acceptor (R04979, EC 3.2.1.31). Catalysed by beta-glucuronidase: R50073_34570.
  trans-3-Chloroacrylic acid <=> trans-3-Chloroallyl aldehyde. trans-3-Chloroallyl aldehyde + H2O <=> trans-3-Chloroacrylic acid + 2 H+ (R05237, EC 1.2.1.3). Catalysed by aldehyde dehydrogenase (NAD+): R50073_46130.
  cis-3-Chloroacrylic acid <=> cis-3-Chloroallyl aldehyde. cis-3-Chloroallyl aldehyde + H2O <=> cis-3-Chloroacrylic acid + 2 H+ (R05238, EC 1.2.1.3). Catalysed by aldehyde dehydrogenase (NAD+): R50073_46130.
  Chloroacetic acid <=> Chloroacetaldehyde. Chloroacetaldehyde + NAD+ + H2O <=> Chloroacetic acid + NADH + H+ (R05286, EC 1.2.1.3). Catalysed by aldehyde dehydrogenase (NAD+): R50073_46130.
  2,6-Dichlorohydroquinone <=> 2,3,6-Trichlorohydroquinone. 2,3,6-Trichlorohydroquinone + 2 Glutathione <=> 2,6-Dichlorohydroquinone + Glutathione disulfide + Hydrochloric acid (R05403, EC 1.21.4.5). Catalysed by tetrachlorohydroquinone reductive dehalogenase: R50073_09240, R50073_11600, R50073_32510.
  Cobalt-precorrin 3 <=> Cobalt-precorrin 4. Cobalt-precorrin 3 + S-Adenosyl-L-methionine <=> Cobalt-precorrin 4 + S-Adenosyl-L-homocysteine (R05809, EC 2.1.1.131). Catalysed by precorrin-3B C17-methyltransferase / cobalt-factor III methyltransferase: cobJ.
  (S)-2-Aminobutanoate <=> 2-Oxobutanoate. (S)-2-Aminobutanoate + 2-Oxoglutarate <=> 2-Oxobutanoate + L-Glutamate (R10991, EC 2.6.1.42). Catalysed by branched-chain amino acid aminotransferase: ilvE.
  (S)-2-Aminobutanoate <=> gamma-L-Glutamyl-L-2-aminobutyrate. ATP + L-Glutamate + (S)-2-Aminobutanoate <=> ADP + Orthophosphate + gamma-L-Glutamyl-L-2-aminobutyrate (R10993, EC 6.3.2.2). Catalysed by glutamate---cysteine ligase: gshA.
  gamma-L-Glutamyl-L-2-aminobutyrate <=> Ophthalmate. ATP + gamma-L-Glutamyl-L-2-aminobutyrate + Glycine <=> ADP + Orthophosphate + Ophthalmate (R10994, EC 6.3.2.3). Catalysed by glutathione synthase: gshB.
  Acyl-[acyl-carrier protein] <=> Acyl phosphate. Acyl-[acyl-carrier protein] + Orthophosphate <=> Acyl phosphate + Acyl-carrier protein (R12240, EC 2.3.1.274). Catalysed by phosphate acyltransferase: plsX (R50073_25090).
  Acyl-[acyl-carrier protein] + Malonyl-[acyl-carrier protein] <=> 3-Oxoacyl-[acyl-carrier protein] + CO2 + Acyl-carrier protein (R02768, EC 2.3.1.179, 2.3.1.41). Catalysed by 3-oxoacyl-[acyl-carrier-protein] synthase I: fabB_1, fabB_2; 3-oxoacyl-[acyl-carrier-protein] synthase II: fabF.

Other genes on the map:
  ccoN (R50073_07440): cytochrome c oxidase cbb3-type subunit I [K00404; EC 7.1.1.9]
  ccoO (R50073_07450): cytochrome c oxidase cbb3-type subunit II [K00405]
  ccoP (R50073_07470): cytochrome c oxidase cbb3-type subunit III [K00406]
  petA (R50073_35750): ubiquinol-cytochrome c reductase iron-sulfur subunit [K00411; EC 7.1.1.8]
  atpB (R50073_48730): F-type H+-transporting ATPase subunit a [K02108]
  atpA (R50073_48690): F-type H+/Na+-transporting ATPase subunit alpha [K02111; EC 7.1.2.2, 7.2.2.1]
  atpD (R50073_48670): F-type H+/Na+-transporting ATPase subunit beta [K02112; EC 7.1.2.2, 7.2.2.1]
  atpG (R50073_48680): F-type H+-transporting ATPase subunit gamma [K02115]
  rfaF (R50073_46370): lipopolysaccharide heptosyltransferase II [K02843; EC 2.4.99.24]
  R50073_46350: glycosyltransferase family 4 protein [K02844; EC 2.4.1.-]
  rfaP (R50073_46340): lipopolysaccharide core heptose(I) kinase [K02848; EC 2.7.1.235]
  ftsI (R50073_35020): cell division protein FtsI (penicillin-binding protein 3) [K03587; EC 3.4.16.4]
  mrcB (R50073_03430): penicillin-binding protein 1B [K05365; EC 2.4.99.28, 3.4.16.4]
  mrcA (R50073_03660): penicillin-binding protein 1A [K05366; EC 2.4.99.28, 3.4.16.4]
  mrdA (R50073_39350): penicillin-binding protein 2 [K05515; EC 3.4.16.4]

This pathway is Metabolic pathways - Maricurvus nonylphenolicus.
KEGG pathway mny01100

Modules complete in this genome:
  Valine/isoleucine biosynthesis, pyruvate => valine / 2-oxobutanoate => isoleucine (M00019)
  Cysteine biosynthesis, serine => cysteine (M00021)
  Shikimate pathway, phosphoenolpyruvate + erythrose-4P => chorismate (M00022)
  Tryptophan biosynthesis, chorismate => tryptophan (M00023)
  Riboflavin biosynthesis, plants and bacteria, GTP => riboflavin/FMN/FAD (M00125)
  Tetrahydrofolate biosynthesis, GTP => THF (M00126)
  Histidine biosynthesis, PRPP => histidine (M00026)
  Ornithine biosynthesis, glutamate => ornithine (M00028)
  De novo purine biosynthesis, PRPP + glutamine => IMP (M00048)
  Adenine ribonucleotide biosynthesis, IMP => ADP,ATP (M00049)
  Guanine ribonucleotide biosynthesis, IMP => GDP,GTP (M00050)
  Cytochrome c oxidase, cbb3-type (M00156)
  Leucine degradation, leucine => acetoacetate + acetyl-CoA (M00036)
  beta-Oxidation, acyl-CoA synthesis (M00086)
  Succinate dehydrogenase, prokaryotes (M00149)
  Citrate cycle, first carbon oxidation, oxaloacetate => 2-oxoglutarate (M00010)
  Citrate cycle, second carbon oxidation, 2-oxoglutarate => oxaloacetate (M00011)
  Glyoxylate cycle (M00012)
  Glycolysis, core module involving three-carbon compounds (M00002)
  PRPP biosynthesis, ribose-5P => PRPP (M00005)
  Glycolysis (Embden-Meyerhof pathway), glucose => pyruvate (M00001)
  Ubiquinone biosynthesis, prokaryotes, chorismate (+ polyprenyl-PP) => ubiquinol (M00117)
  Glutathione biosynthesis, glutamate => glutathione (M00118)
  Entner-Doudoroff pathway, glucose-6P => glyceraldehyde-3P + pyruvate (M00008)
  Proline biosynthesis, glutamate => proline (M00015)
  Lysine biosynthesis, succinyl-DAP pathway, aspartate => lysine (M00016)
  Coenzyme A biosynthesis, pantothenate => CoA (M00120)
  Heme biosynthesis, plants and bacteria, glutamate => heme (M00121)
  Cobalamin biosynthesis, cobyrinate a,c-diamide => cobalamin (M00122)
  Biotin biosynthesis, pimeloyl-ACP/CoA => biotin (M00123)
  Pyridoxal phosphate biosynthesis, erythrose-4P => pyridoxal-P (M00124)
  UDP-Glc biosynthesis, Glc => UDP-Glc (M00549)
  Glycine cleavage system (M00621)
  Dissimilatory nitrate reduction, nitrate => ammonia (M00530)
  Isoleucine biosynthesis, threonine => 2-oxobutanoate => isoleucine (M00570)
  F-type ATPase, prokaryotes and chloroplasts (M00157)
  Leucine biosynthesis, 2-oxoisovalerate => 2-oxoisocaproate (M00432)
  Fatty acid biosynthesis, elongation (M00083)
  Pyruvate oxidation, pyruvate => acetyl-CoA (M00307)
  beta-Oxidation (M00087)
  Phosphatidylethanolamine (PE) biosynthesis, PA => PS => PE (M00093)
  Arginine biosynthesis, ornithine => arginine (M00844)
  dTDP-L-Rha biosynthesis, Glc-1P => dTDP-L-Rha (M00793)
  Lipoic acid biosynthesis, plants and bacteria, octanoyl-ACP => dihydrolipoyl-E2/H (M00881)
  Proline degradation, proline => glutamate (M00970)
  UDP-GlcNAc biosynthesis, prokaryotes, Fru-6P => UDP-GlcNAc (M00909)
  UDP-MurNAc biosynthesis, Fru-6P => UDP-MurNAc (M00995)
  PreQ1 biosynthesis, GTP => 7-Aminomethyl-7-deazaguanine (M00988)
  UDP-MurNAc biosynthesis, anhMurNAc => UDP-MurNAc (M00996)
  GDP-Man biosynthesis, Fru-6P => GDP-Man (M01000)
